Automatically generated model for Zebrafish-Skin-wt - Zebrafish-Skin-wt (SimonLammmm/ad-pd-retinoid), a genome-scale metabolic model of an organism or community that the file does not name: subsystems with one or two reactions
The model file names no subsystems; reactions are grouped by the subsystem or pathway that their identifiers have in BiGG, VMH, KEGG or MetaCyc, so a group may be only a fragment of its pathway.

- O2 + 4 H+ + 4 Fe2+ => 2 H2O + 4 Fe3+ in the cytoplasm. Fe(II):oxygen oxidoreductase; [cytosol] (EC 1.16.3.1), no gene assigned.
- O2 + 4 H+ + 4 Fe2+ => 2 H2O + 4 Fe3+ in the extracellular space. Fe(II):oxygen oxidoreductase; [plasma membrane] (EC 1.16.3.1), no gene assigned.
Subsystem: Porphyrin and chlorophyll metabolism

- H2O + S-Adenosyl-L-homocysteine => L-Homocysteine + Adenosine in the cytoplasm. S-Adenosyl-L-homocysteine hydrolase [cytosol] (EC 3.3.1.1), no gene assigned.
Subsystem: Methionine and cysteine metabolism

- NADP+ + L-Malate => NADPH + CO2 + Pyruvate + H+ in the cytoplasm. (S)-Malate:NADP+ oxidoreductase(oxaloacetate-decarboxylating) [cytosol] (EC 1.1.1.40), no gene assigned.
- H2O + Diphosphate => 2 Phosphate + H+ in the cytoplasm. inorganic diphosphatase [cytosol] (EC 3.6.1.1), no gene assigned.
Subsystem: Anaplerotic Reactions

- 2 Acetyl-CoA <=> CoA + Acetoacetyl-CoA in the cytoplasm. Acetyl-CoA:acetyl-CoA C-acetyltransferase [endoplasmic reticulum membrane] (EC 2.3.1.9), no gene assigned.
- ATP + Acetyl-CoA + Bicarbonate => ADP + Phosphate + H+ + Malonyl-CoA in the cytoplasm. acetyl-CoA carboxylase  [cytosol] (EC 6.4.1.2), no gene assigned.
Subsystem: Membrane Lipid Metabolism

- H2O + NAD+ + L-Glutamate 5-semialdehyde <=> NADH + L-Glutamate + H+ in the mitochondrial matrix. L-Glutamate 5-semialdehyde:NAD+ oxidoreductase [mitochondria] (EC 1.5.1.12), no gene assigned.
Subsystem: UREA CYCLE

- NADP+ + Isocitrate <=> NADPH + CO2 + 2-Oxoglutarate + H+ in the mitochondrial matrix. Isocitrate:NADP+ oxidoreductase (decarboxylating) [mitochondria] (EC 1.1.1.42), no gene assigned.
Subsystem: Glutathione metabolism

- H2O + UDP-N-acetyl-D-glucosamine => UDP + N-Acetyl-D-mannosamine in the cytoplasm. UDP-N-acetyl-D-glucosamine 2-epimerase [cytosol] (EC 5.1.3.14), no gene assigned.
Subsystem: Amino sugar and nucleotide sugar metabolism

- ATP + Adenosine 5'-phosphosulfate => ADP + 3'-Phosphoadenylyl sulfate in the cytoplasm. ATP:adenylylsulfate 3'-phosphotransferase [cytosol] (EC 2.7.1.25), no gene assigned.
- H2O + L-Cysteine => Ammonia + Pyruvate + Hydrogen sulfide in the cytoplasm. L-Cysteine hydrogen-sulfide-lyase (deaminating; pyruvate-forming) [cytosol] (EC 4.4.1.1), no gene assigned.
Subsystem: Cysteine Metabolism

- H2O + FMN => Phosphate + Riboflavin in the cytoplasm. riboflavin-5-phosphate phosphohydrolase (acid optimum) [cytosol] (EC 3.1.3.2), no gene assigned.
- H2O + NMN => Phosphate + N Ribosylnicotinamide C11H15N2O5 in the cytoplasm. Nicotinamide ribonucleotide phosphohydrolase [cytosol] (EC 3.1.3.5), no gene assigned.
Subsystem: Vitamin B2 metabolism

- ATP + Ammonia + UTP => ADP + Phosphate + CTP in the cytoplasm. UTP:ammonia ligase (ADP-forming) [cytosol] (EC 6.3.4.2), no gene assigned.
Subsystem: Nucleotide Metabolism

- Hydrogen peroxide + Methanol => 2 H2O + Formaldehyde in the cytoplasm. methanol:hydrogen-peroxide oxidoreductase [cytosol] (EC 1.11.1.7), no gene assigned.
Subsystem: Redox Metabolism

- ATP + Thiamine diphosphate => ADP + Thiamin triphosphate C12H16N4O10P3S in the cytoplasm. ATP:thiamine-diphosphate phosphotransferase [cytosol] (EC 2.7.6.2), no gene assigned.
- H2O + Thiamin triphosphate C12H16N4O10P3S => Phosphate + Thiamine diphosphate in the cytoplasm. Thiamin-triphosphate phosphohydrolase [cytosol] (EC 3.6.1.28), no gene assigned.
Subsystem: Thiamine metabolism

- 2 Farnesyl diphosphate [membrane] => Diphosphate [cytoplasm] + Presqualene diphosphate [membrane]. Farnesyl-diphosphate:farnesyl-diphosphate farnesyltransferase [endoplasmic reticulum membrane] (EC 2.5.1.21), no gene assigned.
Subsystem: Inorganic Ion Transport and Metabolism

- 2-Oxoglutarate + L-Tyrosine <=> L-Glutamate + 2-Hydroxy-3-(4-hydroxyphenyl)propenoate in the cytoplasm. L-tyrosine:2-oxoglutarate aminotransferase [cytosol] (EC 2.6.1.1), no gene assigned.
Subsystem: Tyrosine, Tryptophan, and Phenylalanine Metabolism

- 2-Oxoglutarate + L-Tyrosine <=> L-Glutamate + 2-Hydroxy-3-(4-hydroxyphenyl)propenoate in the mitochondrial matrix. L-tyrosine:2-oxoglutarate aminotransferase [mitochondria] (EC 2.6.1.1, 2.6.1.5), no gene assigned.
Subsystem: Ubiquinone and other terpenoid-quinone biosynthesis

- L-Threonine => Glycine + Acetaldehyde in the cytoplasm. L-threonine acetaldehyde-lyase (glycine-forming) [cytosol] (EC 4.1.2.5), no gene assigned.
Subsystem: Threonine and Lysine Metabolism

- L-Serine + Hydrogen sulfide => H2O + L-Cysteine in the cytoplasm. L-serine hydro-lyase (adding hydrogen sulfide, L-cysteine-forming) [cytosol] (EC 4.2.1.22), no gene assigned.
Subsystem: Glycine, serine, alanine, and threonine metabolism

- ITP + Cytidine => CMP + IDP in the cytoplasm. ITP:cytidine 5'-phosphotransferase [cytosol] (EC 2.7.1.48), no gene assigned.
- ATP + DUMP <=> ADP + DUDP in the cytoplasm. ATP:dUMP phosphotransferase [cytosol] (EC 2.7.4.9), no gene assigned.
Subsystem: Nucleotide interconversion

- ATP + N-Acetyl-D-glucosamine => ADP + N-Acetyl-D-glucosamine 6-phosphate in the cytoplasm. ATP:N-acetyl-D-glucosamine 6-phosphotransferase [cytosol] (EC 2.7.1.59), no gene assigned.
Subsystem: Murein Recycling

- ATP + (R)-Glycerate => ADP + 3-Phospho-D-glycerate in the cytoplasm. ATP:(R)-glycerate 3-phosphotransferase [cytosol] (EC 2.7.1.31), no gene assigned.
Subsystem: Glyoxylate Metabolism

- NADH + H+ + 6,7-Dihydrobiopterin => NAD+ + Tetrahydrobiopterin in the cytoplasm. 5,6,7,8-tetrahydrobiopterin:NAD+ oxidoreductase [cytosol] (EC 1.5.1.34), no gene assigned.
Subsystem: Tetrahydrobiopterin

- NADPH + H+ + 6,7-Dihydrobiopterin => NADP+ + Tetrahydrobiopterin in the cytoplasm. 5,6,7,8-tetrahydrobiopterin:NADP+ oxidoreductase [cytosol] (EC 1.5.1.34), no gene assigned.
Subsystem: TETRAHYDROBIOPTERIN METABOLISM

- O2 + L-Phenylalanine + Tetrahydrobiopterin => H2O + L-Tyrosine + 6,7-Dihydrobiopterin in the cytoplasm. L-Phenylalanine,tetrahydrobiopterin:oxygen oxidoreductase (4-hydroxylating) [cytosol] (EC 1.14.16.1), no gene assigned.
Subsystem: Homogentisate Pathway

- Acetyl-CoA + D-Glucosamine 6-phosphate => CoA + N-Acetyl-D-glucosamine 6-phosphate in the cytoplasm. acetyl-CoA:D-glucosamine-6-phosphate N-acetyltransferase [cytosol] (EC 2.3.1.4), no gene assigned.
- N-Acetyl-D-glucosamine 6-phosphate <=> N-Acetyl-D-glucosamine 1-phosphate in the cytoplasm. N-Acetyl-D-glucosamine 1-phosphate 1,6-phosphomutase [cytosol] (EC 5.4.2.3), no gene assigned.
Subsystem: Aminosugars metabolism

- 2 NADPH + 2 H+ + Hydroxymethylglutaryl CoA C27H39N7O20P3S => 2 NADP+ + CoA + R Mevalonate C6H11O4 in the cytoplasm. (R)-Mevalonate:NADP+ oxidoreductase (CoA acylating) [endoplasmic reticulum membrane] (EC 1.1.1.34), no gene assigned.
Subsystem: Sterol Biosynthesis

- Diphosphate + Xanthosine 5'-phosphate <=> 5-Phospho-alpha-D-ribose 1-diphosphate + Xanthine in the cytoplasm. XMP:pyrophosphate phosphoribosyltransferase [cytosol] (EC 2.4.2.8), no gene assigned.
Subsystem: Purine catabolism

- ATP + Diacylglycerol => ADP + Phosphatidate in the cytoplasm. ATP:1,2-diacylglycerol 3-phosphotransferase [plasma membrane] (EC 2.7.1.107), no gene assigned.
Subsystem: Cell Wall/Membrane/Envelope Metabolism

- ATP + R Mevalonate C6H11O4 => ADP + R 5-Phosphomevalonate C6H10O7P in the cytoplasm. ATP:(R)-mevalonate 5-phosphotransferase [cytosol] (EC 2.7.1.36), no gene assigned.
- ATP + R 5-Phosphomevalonate C6H10O7P => ADP + R 5-Diphosphomevalonate C6H10O10P2 in the cytoplasm. ATP:(R)-5-phosphomevalonate phosphotransferase [cytosol] (EC 2.7.4.2), no gene assigned.
Subsystem: Squalene and cholesterol synthesis

- NADP+ + Estradiol c <=> NADPH + H+ + Estrone c in the cytoplasm. Estradiol-17beta:NADP+ 17-oxidoreductase [endoplasmic reticulum membrane] (EC 1.1.1.62), no gene assigned.
Subsystem: Steroid Metabolism

- NADH + H+ + Biliverdin => NAD+ + Bilirubin in the cytoplasm. Bilirubin:NAD+ oxidoreductase [cytosol] (EC 1.3.1.24), no gene assigned.
- NADPH + H+ + Biliverdin <=> NADP+ + Bilirubin in the cytoplasm. Bilirubin:NADP+ oxidoreductase [cytosol] (EC 1.3.1.24), no gene assigned.
Subsystem: Heme Degradation

- H2O + NAD+ + 4-Aminobutanal <=> NADH + H+ + 4-Aminobutanoate in the mitochondrial matrix. 4-aminobutanal:NAD+ 1-oxidoreductase; [mitochondria] (EC 1.2.1.3), no gene assigned.
Subsystem: Other Amino Acid Metabolism

- H2O + NAD+ + 4-Hydroxyphenylacetaldehyde => NADH + H+ + 4-Hydroxyphenylacetate in the cytoplasm. 4-Hydroxyphenylacetaldehyde:NAD+ oxidoreductase [cytosol] (EC 1.2.1.5), no gene assigned.
Subsystem: Aromatic Acid Breakdown

- NADPH [cytoplasm] + H+ [cytoplasm] + Presqualene diphosphate [membrane] => NADP+ [cytoplasm] + Diphosphate [cytoplasm] + Squalene C30H50 [membrane]. Presqualene diphosphate:farnesyl-diphosphate farnesyltransferase [endoplasmic reticulum membrane] (EC 2.5.1.21), no gene assigned.
- NADPH [cytoplasm] + H+ [cytoplasm] + Chlstol r [membrane] => NADP+ [cytoplasm] + Lthstrl r [membrane]. lanosterol D24-reductase [endoplasmic reticulum membrane] (EC 1.3.1.72), no gene assigned.
Subsystem: Biosynthesis of steroids

- ATP + Pantetheine 4'-phosphate => Diphosphate + Dephospho-CoA in the cytoplasm. ATP:pantetheine-4'-phosphate adenylyltransferase [cytosol] (EC 2.7.7.3), no gene assigned.
- H2O + Dephospho-CoA => AMP + Pantetheine 4'-phosphate in the extracellular space. Dephospho-CoA nucleotidohydrolase [plasma membrane] (EC 3.6.1.9), no gene assigned.
Subsystem: COA SYNTHESIS

- NAD+ + Retinol cis 11 c <=> NADH + H+ + Retinal 11 cis c in the endoplasmic reticulum lumen. 11-cis-Retinol:NAD+ oxidoreductase [endoplasmic reticulum] (EC 1.1.1.105), no gene assigned.
Subsystem: Retinol metabolism

- ATP + Glycine + 5-Phospho-beta-D-ribosylamine => ADP + Phosphate + N1-(5-Phospho-D-ribosyl)glycinamide in the cytoplasm. 5-Phospho-D-ribosylamine:glycine ligase (ADP-forming) [cytosol] (EC 6.3.4.13), no gene assigned.
- ATP + L-Aspartate + 5-amino-1-(5-phospho-D-ribosyl)imidazole-4-carboxylate <=> ADP + Phosphate + (S)-2-[5-Amino-1-(5-phospho-D-ribosyl)imidazole-4-carboxamido]succinate in the cytoplasm. 1-(5-Phosphoribosyl)-5-amino-4-carboxyimidazole:L-aspartate ligase (ADP-forming) [cytosol] (EC 6.3.2.6), no gene assigned.
Subsystem: Purine synthesis

- 5-amino-1-(5-phospho-D-ribosyl)imidazole-4-carboxylate <=> CO2 + 5-amino-1-(5-phospho-D-ribosyl)imidazole in the cytoplasm. 1-(5-phospho-D-ribosyl)-5-amino-4-imidazolecarboxylate carboxy-lyase [cytosol] (EC 4.1.1.21), no gene assigned.
Subsystem: IMP Biosynthesis

- ATP + Bicarbonate + Holo-[carboxylase] <=> ADP + Phosphate + Carboxybiotin-carboxyl-carrier protein in the cytoplasm. biotin-carboxyl-carrier-protein:carbon-dioxide ligase (ADP-forming) [cytosol] (EC 6.3.4.14), no gene assigned.
Subsystem: Biotin metabolism

- H2O [cytoplasm] + Phosphatidylcholine [cytoplasm] => Linoleate [membrane] + 2-Lysolecithin [membrane]. Phosphatidylcholine 2-acylhydrolase [cytosol] (EC 3.1.1.4), no gene assigned.
- H2O [extracellular space] + Phosphatidylcholine [extracellular space] => Linoleate [membrane] + 2-Lysolecithin [membrane]. Phosphatidylcholine 2-acylhydrolase [extracellular] (EC 3.1.1.4), no gene assigned.
Subsystem: Linoleic acid metabolism

- CMP [cytoplasm] + Plasmenylethanolamine [membrane] <=> CDPethanolamine C11H19N4O11P2 [cytoplasm] + 1-Alkenyl-2-acylglycerol [membrane]. aminoalcoholphosphotransferase (AAPT1) [endoplasmic reticulum membrane] (EC 2.7.8.1), no gene assigned.
Subsystem: Cell wall biosynthesis

- 3 NADPH [cytoplasm] + 3 O2 [cytoplasm] + 3 H+ [cytoplasm] + 14-Demethyllanosterol [membrane] => 4 H2O [cytoplasm] + 3 NADP+ [cytoplasm] + 4alpha-Methylzymosterol-4-carboxylate [membrane]. SMO2-2 (sterol 4-alpha-methyl-oxidase 2); C-4 methylsterol oxidase [endoplasmic reticulum membrane] (EC 1.14.13.72), no gene assigned.
Subsystem: Sterol Metabolism

- Alpha-D-Ribose 1-phosphate + 5-Fluorouracil <=> Phosphate + 5-Fluorouridine monophosphate in the cytoplasm. 5-fluorouridine:phosphate alpha-D-ribosyltransferase [cytosol] (EC 2.4.2.3), no gene assigned.
- 5-Phospho-alpha-D-ribose 1-diphosphate + 5-Fluorouracil => Diphosphate + 5-Fluorouridine monophosphate in the cytoplasm. 5-fluorouridine monophosphate:diphosphate phospho-alpha-D-ribosyl-transferase [cytosol] (EC 2.4.2.10), no gene assigned.
Subsystem: Drug metabolism - other enzymes

- H+ [cytoplasm] + N-Acetylneuraminate [cytoplasm] <=> H+ [lysosomal lumen] + N-Acetylneuraminate [lysosomal lumen]. N-acetylneuraminate transport into lysososme, no gene assigned.
- H2O [cytoplasm] + ATP [cytoplasm] + 3 H+ [cytoplasm] => ADP [cytoplasm] + Phosphate [cytoplasm] + 4 H+ [lysosomal lumen]. V-type ATPase, H+ transporting, lysosomal (EC 3.6.3.14), no gene assigned.
Subsystem: Transport, Lysosomal

- 2 Hydrogen peroxide => 2 H2O + O2 in the mitochondrial matrix. 2-Oxobutanoate dehydrogenase [cytosol] (EC 1.11.1.6), no gene assigned.
- 2 H+ + 2 Superoxide anion => O2 + Hydrogen peroxide in the mitochondrial matrix. superoxide dismutase [mitochondria] (EC 1.15.1.1), no gene assigned.
Subsystem: ROS Detoxification

- propionyl-carnitine [cytoplasm] => propionyl-carnitine [mitochondrial matrix]. transport into the mitochondria from cytosol (carnitine) [mitochondria], no gene assigned.
- CoA + propionyl-carnitine => Propanoyl-CoA + L-Carnitine in the mitochondrial matrix. carnitine O-aceyltransferase [mitochondria] (EC 2.3.1.7), no gene assigned.
Subsystem: Carnitine shuttle

- L-Glutamate 5-semialdehyde <=> H2O + H+ + 1-Pyrroline-5-carboxylate in the mitochondrial matrix. L-glutamate 5-semialdehyde dehydratase, reversible, spontaneous [mitochondria], no gene assigned.
Subsystem: Proline Metabolism

- H2O + O2 + Spermine C10H30N4 <=> Hydrogen peroxide + Spermidine + beta-Aminopropion aldehyde in the cytoplasm. Spermine oxidase, no gene assigned.
Subsystem: SPERMINE DEGRADATION

- 1-Acyl sn glycerol 3-phosphate C1920H3622O700P100 [cytoplasm] + Lnlccoa c [membrane] => CoA [cytoplasm] + Phosphatidate [cytoplasm]. 1-acylglycerol-3-phosphate O-acyltransferase 1 (C16:0, C18:2) (EC 2.7.1.48), no gene assigned.
Subsystem: Expanded DAG metabolism

- L-Ascorbate + 2 Fe3+ => 2 H+ + Dhdascb c + 2 Fe2+ in the extracellular space. Fe(III) reduction (ascorbate)[extracellular], no gene assigned.
Subsystem: Heme Biosynthesis